Biosynthesis of cofactors - Streptomyces nodosus (part 1 of 2)
KEGG pathway snq01240
Organism: Streptomyces nodosus (Prokaryotes > Bacteria > Actinomycetota > Streptomyces)
Derived from the reference map by orthology, which does not show that the pathway is active here.
Only part of this genome's gene assignments is listed here.
Class: Pathway map

## Heme biosynthesis, plants and bacteria, glutamate => heme (module M00121, complete in this genome)
(1) L-Glutamate => L-Glutamyl-tRNA(Glu). tRNA(Glu) + L-Glutamate + ATP <=> L-Glutamyl-tRNA(Glu) + Diphosphate + AMP (R05578, EC 6.1.1.17). Catalysed by glutamyl-tRNA synthetase: CP978_23870.
(2) L-Glutamyl-tRNA(Glu) => (S)-4-Amino-5-oxopentanoate. L-Glutamyl-tRNA(Glu) + NADPH + H+ <=> (S)-4-Amino-5-oxopentanoate + tRNA(Glu) + NADP+ (R04109, EC 1.2.1.70). Catalysed by glutamyl-tRNA reductase: CP978_19265.
(3) (S)-4-Amino-5-oxopentanoate => 5-Aminolevulinate. 5-Aminolevulinate <=> (S)-4-Amino-5-oxopentanoate (R02272, EC 5.4.3.8). Catalysed by glutamate-1-semialdehyde 2,1-aminomutase: CP978_04110, hemL (CP978_19410).
(4) 5-Aminolevulinate => Porphobilinogen. 2 5-Aminolevulinate <=> Porphobilinogen + 2 H2O (R00036, EC 4.2.1.24). Catalysed by porphobilinogen synthase: hemB (CP978_19280).
(5) Porphobilinogen => Hydroxymethylbilane. 4 Porphobilinogen + H2O <=> Hydroxymethylbilane + 4 Ammonia (R00084, EC 2.5.1.61). Catalysed by hydroxymethylbilane synthase: CP978_19270, hemC (CP978_28540).
(6) Hydroxymethylbilane => Uroporphyrinogen III. Hydroxymethylbilane <=> Uroporphyrinogen III + H2O (R03165, EC 4.2.1.75). Catalysed by uroporphyrinogen III methyltransferase / synthase: CP978_19275.
(7) Uroporphyrinogen III => Coproporphyrinogen III. Uroporphyrinogen III <=> Coproporphyrinogen III + 4 CO2 (R03197, EC 4.1.1.37). Catalysed by uroporphyrinogen decarboxylase: hemE (CP978_26070).
(8) Coproporphyrinogen III => Protoporphyrinogen IX. Coproporphyrinogen III + 2 S-Adenosyl-L-methionine <=> Protoporphyrinogen IX + 2 CO2 + 2 L-Methionine + 2 5'-Deoxyadenosine (R06895, EC 1.3.98.3). Catalysed by oxygen-independent coproporphyrinogen III oxidase: CP978_28280.
(9) Protoporphyrinogen IX => Protoporphyrin. Protoporphyrinogen IX + 3 Oxygen <=> Protoporphyrin + 3 Hydrogen peroxide (R03222, EC 1.3.3.4). Catalysed by protoporphyrinogen/coproporphyrinogen III oxidase: hemG (CP978_26095).
(10) Protoporphyrin => Heme. Protoporphyrin + Fe2+ <=> Heme + 2 H+ (R00310, EC 4.98.1.1). Catalysed by protoporphyrin/coproporphyrin ferrochelatase: CP978_25300.

## Cobalamin biosynthesis, cobyrinate a,c-diamide => cobalamin (module M00122, complete in this genome)
(1) Cob(II)yrinate a,c diamide => Adenosyl cobyrinate a,c diamide. 2 ATP + 2 Cob(II)yrinate a,c diamide + [Reduced NADPH---hemoprotein reductase] <=> 2 Triphosphate + 2 Adenosyl cobyrinate a,c diamide + [Oxidized NADPH---hemoprotein reductase] (R12184, EC 2.5.1.17). Catalysed by cob(I)alamin adenosyltransferase: CP978_23130; cob(I)alamin adenosyltransferase: cobO (CP978_08845).
(2) Adenosyl cobyrinate a,c diamide => Adenosyl cobyrinate hexaamide. Adenosyl cobyrinate a,c diamide + 4 L-Glutamine + 4 ATP + 4 H2O <=> Adenosyl cobyrinate hexaamide + 4 L-Glutamate + 4 Orthophosphate + 4 ADP (R05225, EC 6.3.5.10). Catalysed by adenosylcobyric acid synthase: CP978_08830.
(3) Adenosyl cobyrinate hexaamide => Adenosyl cobinamide. ATP + Adenosyl cobyrinate hexaamide + (R)-1-Aminopropan-2-ol <=> ADP + Orthophosphate + Adenosyl cobinamide (R07302, EC 6.3.1.10). Catalysed by adenosylcobinamide-phosphate synthase: CP978_08825.
(4) Adenosyl cobinamide => Adenosyl cobinamide phosphate. Adenosyl cobinamide + ATP <=> Adenosyl cobinamide phosphate + ADP (R05221, EC 2.7.1.156). Catalysed by adenosylcobinamide kinase / adenosylcobinamide-phosphate guanylyltransferase: CP978_10475. Alternatively: Adenosyl cobinamide + GTP <=> Adenosyl cobinamide phosphate + GDP (R06558, EC 2.7.1.156). Catalysed by adenosylcobinamide kinase / adenosylcobinamide-phosphate guanylyltransferase: CP978_10475.
Alternative to steps 3-4: Adenosyl cobyrinate hexaamide => Adenosyl cobinamide phosphate. Adenosyl cobyrinate hexaamide + D-1-Aminopropan-2-ol O-phosphate + ATP <=> Adenosyl cobinamide phosphate + ADP + Orthophosphate (R06529, EC 6.3.1.10). Catalysed by adenosylcobinamide-phosphate synthase: CP978_08825.
(5) Adenosyl cobinamide phosphate => Adenosine-GDP-cobinamide. Adenosyl cobinamide phosphate + GTP <=> Adenosine-GDP-cobinamide + Diphosphate (R05222, EC 2.7.7.62). Catalysed by adenosylcobinamide kinase / adenosylcobinamide-phosphate guanylyltransferase: CP978_10475.
(6) New starting compound: Dimethylbenzimidazole => N1-(5-Phospho-alpha-D-ribosyl)-5,6-dimethylbenzimidazole. Nicotinate D-ribonucleotide + Dimethylbenzimidazole <=> Nicotinate + N1-(5-Phospho-alpha-D-ribosyl)-5,6-dimethylbenzimidazole + H+ (R04148, EC 2.4.2.21). Catalysed by nicotinate-nucleotide--dimethylbenzimidazole phosphoribosyltransferase: cobT (CP978_07295), cobT (CP978_10485).
(7) N1-(5-Phospho-alpha-D-ribosyl)-5,6-dimethylbenzimidazole => alpha-Ribazole. N1-(5-Phospho-alpha-D-ribosyl)-5,6-dimethylbenzimidazole + H2O <=> alpha-Ribazole + Orthophosphate (R04594, EC 3.1.3.73). Catalysed by ribonuclease H / adenosylcobalamin/alpha-ribazole phosphatase: CP978_11035.
(8) Adenosine-GDP-cobinamide + alpha-Ribazole => Cobamide coenzyme. Cobamide coenzyme + GMP <=> Adenosine-GDP-cobinamide + alpha-Ribazole (R05223, EC 2.7.8.26). Catalysed by adenosylcobinamide-GDP ribazoletransferase: CP978_10500.

## Heme biosynthesis, bacteria, glutamyl-tRNA => coproporphyrin III => heme (module M00926, complete in this genome)
(1) L-Glutamyl-tRNA(Glu) => (S)-4-Amino-5-oxopentanoate. Reaction R04109 (CP978_19265), as in step 2 of module M00121.
(2) (S)-4-Amino-5-oxopentanoate => 5-Aminolevulinate. Reaction R02272 (CP978_04110, hemL), as in step 3 of module M00121.
(3) 5-Aminolevulinate => Porphobilinogen. Reaction R00036 (hemB), as in step 4 of module M00121.
(4) Porphobilinogen => Hydroxymethylbilane. Reaction R00084 (CP978_19270, hemC), as in step 5 of module M00121.
(5) Hydroxymethylbilane => Uroporphyrinogen III. Reaction R03165 (CP978_19275), as in step 6 of module M00121.
(6) Uroporphyrinogen III => Coproporphyrinogen III. Reaction R03197 (hemE), as in step 7 of module M00121.
(7) Coproporphyrinogen III => Coproporphyrin III. Coproporphyrinogen III + 3 Oxygen <=> Coproporphyrin III + 3 Hydrogen peroxide (R04178, EC 1.3.3.15). Catalysed by protoporphyrinogen/coproporphyrinogen III oxidase: hemG.
(8) Coproporphyrin III => Fe-coproporphyrin III. Fe-coproporphyrin III + 2 H+ <=> Coproporphyrin III + Fe2+ (R11329, EC 4.99.1.9). Catalysed by protoporphyrin/coproporphyrin ferrochelatase: CP978_25300.
(9) Fe-coproporphyrin III => Heme. Fe-coproporphyrin III + 2 Hydrogen peroxide <=> Heme + 2 CO2 + 4 H2O (R11522, EC 1.3.98.5). Catalysed by hydrogen peroxide-dependent heme synthase: CP978_03140, CP978_26100.

## Siroheme biosynthesis, glutamyl-tRNA => siroheme (module M00846, complete in this genome)
(1) L-Glutamyl-tRNA(Glu) => (S)-4-Amino-5-oxopentanoate. Reaction R04109 (CP978_19265), as in step 2 of module M00121.
(2) (S)-4-Amino-5-oxopentanoate => 5-Aminolevulinate. Reaction R02272 (CP978_04110, hemL), as in step 3 of module M00121.
(3) 5-Aminolevulinate => Porphobilinogen. Reaction R00036 (hemB), as in step 4 of module M00121.
(4) Porphobilinogen => Hydroxymethylbilane. Reaction R00084 (CP978_19270, hemC), as in step 5 of module M00121.
(5) Hydroxymethylbilane => Uroporphyrinogen III. Reaction R03165 (CP978_19275), as in step 6 of module M00121.
(6) Uroporphyrinogen III => Precorrin 2. 2 S-Adenosyl-L-methionine + Uroporphyrinogen III <=> 2 S-Adenosyl-L-homocysteine + Precorrin 2 (R03194, EC 2.1.1.107). Catalysed by uroporphyrin-III C-methyltransferase / precorrin-2 dehydrogenase / sirohydrochlorin ferrochelatase: cobA (CP978_07290); uroporphyrinogen III methyltransferase / synthase: CP978_19275.
(7) Precorrin 2 => Sirohydrochlorin. Precorrin 2 + NAD+ <=> Sirohydrochlorin + NADH + H+ (R03947, EC 1.3.1.76). Catalysed by uroporphyrin-III C-methyltransferase / precorrin-2 dehydrogenase / sirohydrochlorin ferrochelatase: cobA.
(8) Sirohydrochlorin => Siroheme. Siroheme + 2 H+ <=> Fe2+ + Sirohydrochlorin (R02864, EC 4.99.1.4). Catalysed by uroporphyrin-III C-methyltransferase / precorrin-2 dehydrogenase / sirohydrochlorin ferrochelatase: cobA.

## Menaquinone biosynthesis, futalosine pathway (module M00930, complete in this genome)
(1) Chorismate => 3-[(1-Carboxyvinyl)oxy]benzoate. Chorismate <=> 3-[(1-Carboxyvinyl)oxy]benzoate + H2O (R10666, EC 4.2.1.151). Catalysed by chorismate dehydratase: CP978_19505.
(2) 3-[(1-Carboxyvinyl)oxy]benzoate => 6-Amino-6-deoxyfutalosine. S-Adenosyl-L-methionine + 3-[(1-Carboxyvinyl)oxy]benzoate + H2O <=> 6-Amino-6-deoxyfutalosine + L-Methionine + HCO3- (R10667, EC 2.5.1.120). Catalysed by aminodeoxyfutalosine synthase: mqnE (CP978_19475).
(3) 6-Amino-6-deoxyfutalosine => Futalosine. 6-Amino-6-deoxyfutalosine + H2O <=> Futalosine + Ammonia (R10695, EC 3.5.4.40). Catalysed by aminodeoxyfutalosine deaminase: CP978_24335.
(4) Futalosine => Dehypoxanthine futalosine. Futalosine + H2O <=> Dehypoxanthine futalosine + Hypoxanthine (R08587, EC 3.2.2.26). Catalysed by futalosine hydrolase: CP978_15525.
(5) Dehypoxanthine futalosine => Cyclic dehypoxanthine futalosine. Dehypoxanthine futalosine + S-Adenosyl-L-methionine <=> Cyclic dehypoxanthine futalosine + 5'-Deoxyadenosine + L-Methionine (R08588, EC 1.21.98.1). Catalysed by cyclic dehypoxanthinyl futalosine synthase: mqnC (CP978_19520).
(6) Cyclic dehypoxanthine futalosine => 1,4-Dihydroxy-6-naphthoate. Cyclic dehypoxanthine futalosine <=> 1,4-Dihydroxy-6-naphthoate + Glycerone (R08589, EC 4.1.99.29). Catalysed by 5,8-dihydroxy-2-naphthoate synthase: CP978_15530.

## Pyrimidine ribonucleotide biosynthesis, UMP => UDP/UTP,CDP/CTP (module M00052, complete in this genome)
(1) UMP <=> UDP. ATP + UMP <=> ADP + UDP (R00158, EC 2.7.4.22). Catalysed by uridylate kinase: CP978_24220.
(2) UDP <=> UTP. ATP + UDP <=> ADP + UTP (R00156, EC 2.7.4.6). Catalysed by nucleoside-diphosphate kinase: CP978_12240.
(3) UTP => CTP. ATP + UTP + Ammonia <=> ADP + Orthophosphate + CTP (R00571, EC 6.3.4.2). Catalysed by CTP synthase: CP978_08400. Alternatively: ATP + UTP + L-Glutamine + H2O <=> ADP + Orthophosphate + CTP + L-Glutamate (R00573, EC 6.3.4.2). Catalysed by CTP synthase: CP978_08400.
(4) CTP <=> CDP. ATP + CDP <=> ADP + CTP (R00570, EC 2.7.4.6). Catalysed by nucleoside-diphosphate kinase: CP978_12240.

## NAD biosynthesis, aspartate => quinolinate => NAD (module M00115, complete in this genome)
(1) L-Aspartate => Iminoaspartate. L-Aspartate + Oxygen <=> Iminoaspartate + Hydrogen peroxide (R00481, EC 1.4.3.16). Catalysed by L-aspartate oxidase: CP978_18990.
(2) Iminoaspartate => Quinolinate. Quinolinate + 2 H2O + Orthophosphate <=> Iminoaspartate + Glycerone phosphate (R04292, EC 2.5.1.72). Catalysed by quinolinate synthase: nadA (CP978_10425).
(3) Quinolinate => Nicotinate D-ribonucleotide. Nicotinate D-ribonucleotide + Diphosphate + CO2 <=> Quinolinate + 5-Phospho-alpha-D-ribose 1-diphosphate (R03348, EC 2.4.2.19). Catalysed by nicotinate-nucleotide pyrophosphorylase (carboxylating): CP978_18995.
(4) Nicotinate D-ribonucleotide => Deamino-NAD+. ATP + Nicotinate D-ribonucleotide <=> Diphosphate + Deamino-NAD+ (R03005, EC 2.7.7.18). Catalysed by nicotinate-nucleotide adenylyltransferase: CP978_12065.
(5) Deamino-NAD+ => NAD+. ATP + Deamino-NAD+ + L-Glutamine + H2O <=> AMP + Diphosphate + NAD+ + L-Glutamate (R00257, EC 6.3.5.1). Catalysed by NAD+ synthase (glutamine-hydrolysing): CP978_10750.

## Pantothenate biosynthesis, valine/L-aspartate => pantothenate (module M00119, complete in this genome)
(1) L-Valine <=> 3-Methyl-2-oxobutanoic acid. L-Valine + 2-Oxoglutarate <=> 3-Methyl-2-oxobutanoic acid + L-Glutamate (R01214, EC 2.6.1.42). Catalysed by branched-chain amino acid aminotransferase: CP978_07240, CP978_23745.
(2) 3-Methyl-2-oxobutanoic acid => 2-Dehydropantoate. 5,10-Methylenetetrahydrofolate + 3-Methyl-2-oxobutanoic acid + H2O <=> Tetrahydrofolate + 2-Dehydropantoate (R01226, EC 2.1.2.11). Catalysed by 3-methyl-2-oxobutanoate hydroxymethyltransferase: panB (CP978_10775).
(3) 2-Dehydropantoate => (R)-Pantoate. (R)-Pantoate + NADP+ <=> 2-Dehydropantoate + NADPH + H+ (R02472, EC 1.1.1.169). Catalysed by 2-dehydropantoate 2-reductase: CP978_11235, CP978_29440.
(4) New starting compound: L-Aspartate => beta-Alanine. L-Aspartate <=> beta-Alanine + CO2 (R00489, EC 4.1.1.11). Catalysed by aspartate 1-decarboxylase: CP978_05475.
(5) (R)-Pantoate + beta-Alanine => Pantothenate. ATP + (R)-Pantoate + beta-Alanine <=> AMP + Diphosphate + Pantothenate (R02473, EC 6.3.2.1). Catalysed by pantoate--beta-alanine ligase: CP978_18985.

## Coenzyme A biosynthesis, pantothenate => CoA (module M00120, complete in this genome)
(1) Pantothenate => D-4'-Phosphopantothenate. ATP + Pantothenate <=> ADP + D-4'-Phosphopantothenate (R03018, EC 2.7.1.33). Catalysed by type I pantothenate kinase: CP978_20255; type III pantothenate kinase: CP978_19000.
(2) D-4'-Phosphopantothenate => (R)-4'-Phosphopantothenoyl-L-cysteine. CTP + D-4'-Phosphopantothenate + L-Cysteine <=> CMP + Diphosphate + (R)-4'-Phosphopantothenoyl-L-cysteine (R04231, EC 6.3.2.5). Catalysed by phosphopantothenoylcysteine decarboxylase / phosphopantothenate---cysteine ligase: coaBC (CP978_06915).
(3) (R)-4'-Phosphopantothenoyl-L-cysteine => Pantetheine 4'-phosphate. (R)-4'-Phosphopantothenoyl-L-cysteine <=> Pantetheine 4'-phosphate + CO2 (R03269, EC 4.1.1.36). Catalysed by phosphopantothenoylcysteine decarboxylase / phosphopantothenate---cysteine ligase: coaBC.
(4) Pantetheine 4'-phosphate => Dephospho-CoA. ATP + Pantetheine 4'-phosphate <=> Diphosphate + Dephospho-CoA (R03035, EC 2.7.7.3). Catalysed by pantetheine-phosphate adenylyltransferase: CP978_24010.
(5) Dephospho-CoA => CoA. ATP + Dephospho-CoA <=> ADP + CoA (R00130, EC 2.7.1.24). Catalysed by dephospho-CoA kinase: CP978_09625.

## Biotin biosynthesis, pimeloyl-ACP/CoA => biotin (module M00123, complete in this genome)
(1) Pimeloyl-[acyl-carrier protein] => 8-Amino-7-oxononanoate. Pimeloyl-[acyl-carrier protein] + L-Alanine <=> 8-Amino-7-oxononanoate + Acyl-carrier protein + CO2 (R10124, EC 2.3.1.47). Catalysed by 8-amino-7-oxononanoate synthase: CP978_05865.
(2) New starting compound: Pimeloyl-CoA => 8-Amino-7-oxononanoate. Pimeloyl-CoA + L-Alanine <=> 8-Amino-7-oxononanoate + CoA + CO2 (R03210, EC 2.3.1.47). Catalysed by 8-amino-7-oxononanoate synthase: CP978_05865.
(3) 8-Amino-7-oxononanoate => 7,8-Diaminononanoate. S-Adenosyl-L-methionine + 8-Amino-7-oxononanoate <=> S-Adenosyl-4-methylthio-2-oxobutanoate + 7,8-Diaminononanoate (R03231, EC 2.6.1.62). Catalysed by adenosylmethionine---8-amino-7-oxononanoate aminotransferase: CP978_05875.
(4) 7,8-Diaminononanoate => Dethiobiotin. ATP + 7,8-Diaminononanoate + CO2 <=> ADP + Orthophosphate + Dethiobiotin (R03182, EC 6.3.3.3). Catalysed by dethiobiotin synthetase: bioD (CP978_05880).
(5) Dethiobiotin => Biotin. Dethiobiotin + Sulfur donor + 2 S-Adenosyl-L-methionine + 2 e- + 2 H+ <=> Biotin + 2 L-Methionine + 2 5'-Deoxyadenosine (R01078, EC 2.8.1.6). Catalysed by biotin synthase: bioB (CP978_05870).

## Adenine ribonucleotide biosynthesis, IMP => ADP,ATP (module M00049, complete in this genome)
(1) IMP => N6-(1,2-Dicarboxyethyl)-AMP. GTP + IMP + L-Aspartate <=> GDP + Orthophosphate + N6-(1,2-Dicarboxyethyl)-AMP (R01135, EC 6.3.4.4). Catalysed by adenylosuccinate synthase: CP978_18375.
(2) N6-(1,2-Dicarboxyethyl)-AMP => AMP. N6-(1,2-Dicarboxyethyl)-AMP <=> Fumarate + AMP (R01083, EC 4.3.2.2). Catalysed by adenylosuccinate lyase: CP978_05975.
(3) AMP => ADP. ATP + AMP <=> 2 ADP (R00127, EC 2.7.4.3). Catalysed by adenylate kinase: CP978_20190.
(4) ADP => ATP. ATP + NDP <=> ADP + Nucleoside triphosphate (R00331, EC 2.7.4.6). Catalysed by nucleoside-diphosphate kinase: CP978_12240.

## Lipoic acid biosynthesis, plants and bacteria, octanoyl-ACP => dihydrolipoyl-E2/H (module M00881, complete in this genome)
(1) Octanoyl-[acp] => [Lipoyl-carrier protein E2]-N6-octanoyl-L-lysine. Octanoyl-[acp] + Lipoyl-carrier protein E2 <=> [Lipoyl-carrier protein E2]-N6-octanoyl-L-lysine + Acyl-carrier protein (R12427, EC 2.3.1.181). Catalysed by lipoyl(octanoyl) transferase: lipB (CP978_09195), lipB (CP978_10575).
(2) [Lipoyl-carrier protein E2]-N6-octanoyl-L-lysine => Enzyme N6-(dihydrolipoyl)lysine. [Lipoyl-carrier protein E2]-N6-octanoyl-L-lysine + [Fe-S] cluster scaffold protein carrying a [4Fe-4S]2+ cluster + 2 S-Adenosyl-L-methionine + 2 Reduced [2Fe-2S] ferredoxin + 8 H+ <=> Enzyme N6-(dihydrolipoyl)lysine + [Fe-S] cluster scaffold protein + 2 Hydrogen sulfide + 4 Fe2+ + 2 L-Methionine + 2 5'-Deoxyadenosine + 2 Oxidized [2Fe-2S] ferredoxin (R12423, EC 2.8.1.8). Catalysed by lipoyl synthase: lipA (CP978_10580).
(3) From the substrate of step 1: Octanoyl-[acp] => [Glycine cleavage system H]-N6-octanoyl-L-lysine. Octanoyl-[acp] + Glycine cleavage system H <=> [Glycine cleavage system H]-N6-octanoyl-L-lysine + Acyl-carrier protein (R12428, EC 2.3.1.181). Catalysed by lipoyl(octanoyl) transferase: lipB.
(4) [Glycine cleavage system H]-N6-octanoyl-L-lysine => Dihydrolipoylprotein. [Glycine cleavage system H]-N6-octanoyl-L-lysine + [Fe-S] cluster scaffold protein carrying a [4Fe-4S]2+ cluster + 2 S-Adenosyl-L-methionine + 2 Reduced [2Fe-2S] ferredoxin + 8 H+ <=> Dihydrolipoylprotein + [Fe-S] cluster scaffold protein + 2 Hydrogen sulfide + 4 Fe2+ + 2 L-Methionine + 2 5'-Deoxyadenosine + 2 Oxidized [2Fe-2S] ferredoxin (R12424, EC 2.8.1.8). Catalysed by lipoyl synthase: lipA.

## Cobalamin biosynthesis, anaerobic, uroporphyrinogen III => sirohydrochlorin => cobyrinate a,c-diamide (module M00924, partly present)
(1) Uroporphyrinogen III => Precorrin 2. Reaction R03194 (cobA, CP978_19275), as in step 6 of module M00846.
(2) Precorrin 2 => Sirohydrochlorin. Reaction R03947 (cobA), as in step 7 of module M00846.
(3) Sirohydrochlorin => Cobalt-sirohydrochlorin. Sirohydrochlorin + Cobalt ion <=> Cobalt-sirohydrochlorin + 2 H+ (R05807, EC 4.99.1.3). Catalysed by sirohydrochlorin cobaltochelatase: CP978_08885.
(4) Cobalt-sirohydrochlorin => Cobalt-factor III. Cobalt-sirohydrochlorin + S-Adenosyl-L-methionine <=> Cobalt-factor III + S-Adenosyl-L-homocysteine (R05808, EC 2.1.1.151). Catalysed by precorrin-2/cobalt-factor-2 C20-methyltransferase: cobI (CP978_08855).
(5) Cobalt-factor III => Cobalt-precorrin 4. S-Adenosyl-L-methionine + Cobalt-factor III + Reduced acceptor <=> S-Adenosyl-L-homocysteine + Cobalt-precorrin 4 + Acceptor (R11580, EC 2.1.1.272). Catalysed by cobalt-precorrin 5A hydrolase / cobalt-factor III methyltransferase / precorrin-3B C17-methyltransferase: cobJ (CP978_08875).
(6) Cobalt-precorrin 4 => Cobalt-precorrin 5A. Cobalt-precorrin 4 + S-Adenosyl-L-methionine <=> Cobalt-precorrin 5A + S-Adenosyl-L-homocysteine (R05810, EC 2.1.1.271). Catalysed by precorrin-4/cobalt-precorrin-4 C11-methyltransferase: cobM (CP978_08865).
(7) Cobalt-precorrin 5A => Cobalt-precorrin 5B. Cobalt-precorrin 5A + H2O <=> Cobalt-precorrin 5B + Acetaldehyde (R07772, EC 3.7.1.12). Catalysed by cobalt-precorrin 5A hydrolase / cobalt-factor III methyltransferase / precorrin-3B C17-methyltransferase: cobJ.
(8) Cobalt-precorrin 5B => Cobalt-precorrin 6. Reaction R07773.
(9) Cobalt-precorrin 6 => Cobalt-dihydro-precorrin 6. Cobalt-precorrin 6 + NADH + H+ <=> Cobalt-dihydro-precorrin 6 + NAD+ (R05812, EC 1.3.1.106). Catalysed by precorrin-6A/cobalt-precorrin-6A reductase: CP978_30185.
(10) Cobalt-dihydro-precorrin 6 => Cobalt-precorrin 7. Cobalt-dihydro-precorrin 6 + S-Adenosyl-L-methionine <=> Cobalt-precorrin 7 + S-Adenosyl-L-homocysteine + CO2 (R07774, EC 2.1.1.196). Catalysed by precorrin-6B C5,15-methyltransferase / cobalt-precorrin-6B C5,C15-methyltransferase: cbiE (CP978_07300), CP978_08870.
(11) Cobalt-precorrin 7 => Cobalt-precorrin 8. Cobalt-precorrin 7 + S-Adenosyl-L-methionine <=> Cobalt-precorrin 8 + S-Adenosyl-L-homocysteine (R07775, EC 2.1.1.289). Catalysed by precorrin-6B C5,15-methyltransferase / cobalt-precorrin-6B C5,C15-methyltransferase: cbiE, CP978_08870.
(12) Cobalt-precorrin 8 <=> Cobyrinate (R05814, EC 5.4.99.60). Catalysed by precorrin-8X/cobalt-precorrin-8 methylmutase: CP978_08880.
(13) Cobyrinate => Cob(II)yrinate a,c diamide. Cobyrinate + 2 L-Glutamine + 2 ATP + 2 H2O <=> Cob(II)yrinate a,c diamide + 2 L-Glutamate + 2 ADP + 2 Orthophosphate (R05815, EC 6.3.5.11). Catalysed by cobyrinic acid a,c-diamide synthase: CP978_08850.

## Cobalamin biosynthesis, aerobic, uroporphyrinogen III => precorrin 2 => cobyrinate a,c-diamide (module M00925, partly present)
(1) Uroporphyrinogen III => Precorrin 2. Reaction R03194 (cobA, CP978_19275), as in step 6 of module M00846.
(2) Precorrin 2 => Precorrin 3A. S-Adenosyl-L-methionine + Precorrin 2 <=> S-Adenosyl-L-homocysteine + Precorrin 3A + H+ (R03948, EC 2.1.1.130). Catalysed by precorrin-2/cobalt-factor-2 C20-methyltransferase: cobI.
(3) Precorrin 3A => Precorrin 3B. Reaction R05217.
(4) Precorrin 3B => Precorrin 4. S-Adenosyl-L-methionine + Precorrin 3B <=> S-Adenosyl-L-homocysteine + Precorrin 4 (R05180, EC 2.1.1.131). Catalysed by cobalt-precorrin 5A hydrolase / cobalt-factor III methyltransferase / precorrin-3B C17-methyltransferase: cobJ.
(5) Precorrin 4 => Precorrin 5. S-Adenosyl-L-methionine + Precorrin 4 <=> S-Adenosyl-L-homocysteine + Precorrin 5 (R05181, EC 2.1.1.133). Catalysed by precorrin-4/cobalt-precorrin-4 C11-methyltransferase: cobM.
(6) Precorrin 5 => Precorrin 6X. Precorrin 6X + Acetate + S-Adenosyl-L-homocysteine <=> Precorrin 5 + S-Adenosyl-L-methionine + H2O (R05219, EC 2.1.1.152). Catalysed by precorrin-6A synthase: cobF (CP978_30190).
(7) Precorrin 6X => Precorrin 6Y. Precorrin 6Y + NADP+ <=> Precorrin 6X + NADPH + H+ (R05150, EC 1.3.1.54). Catalysed by precorrin-6A/cobalt-precorrin-6A reductase: CP978_30185.
(8) Precorrin 6Y => Precorrin 8X. 2 S-Adenosyl-L-methionine + Precorrin 6Y <=> 2 S-Adenosyl-L-homocysteine + Precorrin 8X + CO2 (R05149, EC 2.1.1.132). Catalysed by precorrin-6B C5,15-methyltransferase / cobalt-precorrin-6B C5,C15-methyltransferase: cbiE, CP978_08870.
(9) Precorrin 8X <=> Hydrogenobyrinate (R05177, EC 5.4.99.61). Catalysed by precorrin-8X/cobalt-precorrin-8 methylmutase: CP978_08880.
(10) Hydrogenobyrinate => Hydrogenobyrinate a,c diamide. Hydrogenobyrinate + 2 L-Glutamine + 2 ATP + 2 H2O <=> Hydrogenobyrinate a,c diamide + 2 Orthophosphate + 2 L-Glutamate + 2 ADP (R05224, EC 6.3.5.9). Catalysed by cobyrinic acid a,c-diamide synthase: CP978_08850.
(11) Hydrogenobyrinate a,c diamide => Cob(II)yrinate a,c diamide. Hydrogenobyrinate a,c diamide + Cobalt ion + ATP + H2O <=> Cob(II)yrinate a,c diamide + Orthophosphate + ADP + H+ (R05227, EC 6.6.1.2). Catalysed by cobaltochelatase CobN: cobN (CP978_08835).

## Riboflavin biosynthesis, plants and bacteria, GTP => riboflavin/FMN/FAD (module M00125, partly present)
(1) GTP => 2,5-Diamino-6-(5-phospho-D-ribosylamino)pyrimidin-4(3H)-one. GTP + 4 H2O <=> Formate + 2,5-Diamino-6-(5-phospho-D-ribosylamino)pyrimidin-4(3H)-one + 2 Orthophosphate (R00425, EC 3.5.4.25). Catalysed by GTP cyclohydrolase II: ribA (CP978_28485); 3,4-dihydroxy 2-butanone 4-phosphate synthase / GTP cyclohydrolase II: ribA (CP978_28485), ribA (CP978_06780).
